Nucleotide sugars Metabolism in an organism or community that the file does not name
Subsystem of Model Exported from COBRA Toolbox (LucaKristinas/msc-thesis-metabolism-to-ecology), a genome-scale metabolic model of an organism or community that the file does not name. It holds 3 reactions and 2 genes.

- H+ + D-Glucose 1-phosphate + UTP ⇌ Diphosphate + UDPglucose in the cytosol. UTP-glucose-1-phosphate uridylyltransferase (EC 2.7.7.9, 2.7.7.64), encoded by I3242_05600.
- H+ + alpha-D-Galactose 1-phosphate + UTP ⇌ Diphosphate + UDPgalactose in the cytosol. galactose-1-phosphate uridylyltransferase (EC 2.7.7.10, 2.7.7.64), encoded by I3242_05600. PMID 24077711, 24014529.
- dTDP-4-dehydro-6-deoxy-D-glucose → dTDP-4-dehydro-6-deoxy-L-mannose in the cytosol. dTDP-4-dehydro-6-deoxy-D-glucose 3,5-epimerase (EC 5.1.3.13), encoded by I3242_09415.

Genes: I3242_05600, I3242_09415